A KEGG organism pathway
Organism: Mycobacteroides abscessus subsp. bolletii 50594 (Prokaryotes > Bacteria > Actinomycetota > Mycobacteroides) (part 2 of 8)
Projected from a reference pathway through KEGG orthologs, so not all of it need apply to this organism.

[Reaction sequence 5]
Step 12: Dihydrofolate <=> Tetrahydrofolate. Tetrahydrofolate + NAD+ <=> Dihydrofolate + NADH + H+ (R00936, EC 1.5.1.3). Catalysed by dihydrofolate reductase: MASS_3029. Alternatively: Tetrahydrofolate + NADP+ <=> Dihydrofolate + NADPH + H+ (R00939, EC 1.5.1.3). Catalysed by dihydrofolate reductase: MASS_3029.

[Reaction sequence 6]
Step 1: 5-Phospho-alpha-D-ribose 1-diphosphate + L-Glutamine <=> 5-Phosphoribosylamine. 5-Phosphoribosylamine + Diphosphate + L-Glutamate <=> L-Glutamine + 5-Phospho-alpha-D-ribose 1-diphosphate + H2O (R01072, EC 2.4.2.14). Catalysed by amidophosphoribosyltransferase: MASS_0682.
Step 2: 5-Phosphoribosylamine <=> 5'-Phosphoribosylglycinamide. ATP + 5-Phosphoribosylamine + Glycine <=> ADP + Orthophosphate + 5'-Phosphoribosylglycinamide (R04144, EC 6.3.4.13). Catalysed by phosphoribosylamine---glycine ligase: MASS_0653.
Step 3: 5'-Phosphoribosylglycinamide <=> 5'-Phosphoribosyl-N-formylglycinamide. 10-Formyltetrahydrofolate + 5'-Phosphoribosylglycinamide <=> Tetrahydrofolate + 5'-Phosphoribosyl-N-formylglycinamide (R04325, EC 2.1.2.2). Catalysed by phosphoribosylglycinamide formyltransferase 1: purN (MASS_1055). Alternatively: Formate + ATP + 5'-Phosphoribosylglycinamide <=> ADP + Orthophosphate + 5'-Phosphoribosyl-N-formylglycinamide (R06974, EC 6.3.1.21). Catalysed by phosphoribosylglycinamide formyltransferase 2: purT (MASS_1189), MASS_4281.
Step 4: 5'-Phosphoribosyl-N-formylglycinamide <=> 2-(Formamido)-N1-(5'-phosphoribosyl)acetamidine. ATP + 5'-Phosphoribosyl-N-formylglycinamide + L-Glutamine + H2O <=> ADP + Orthophosphate + 2-(Formamido)-N1-(5'-phosphoribosyl)acetamidine + L-Glutamate (R04463, EC 6.3.5.3). Catalysed by phosphoribosylformylglycinamidine synthase subunit PurS: MASS_0668; phosphoribosylformylglycinamidine synthase subunit PurQ / glutaminase: MASS_0669; phosphoribosylformylglycinamidine synthase subunit PurL: MASS_0676.
Step 5: 2-(Formamido)-N1-(5'-phosphoribosyl)acetamidine <=> Aminoimidazole ribotide. ATP + 2-(Formamido)-N1-(5'-phosphoribosyl)acetamidine <=> ADP + Orthophosphate + Aminoimidazole ribotide (R04208, EC 6.3.3.1). Catalysed by phosphoribosylformylglycinamidine cyclo-ligase: MASS_0697.
Step 6: Aminoimidazole ribotide <=> 5-Carboxyamino-1-(5-phospho-D-ribosyl)imidazole. ATP + Aminoimidazole ribotide + HCO3- <=> ADP + Orthophosphate + 5-Carboxyamino-1-(5-phospho-D-ribosyl)imidazole (R07404, EC 6.3.4.18). Catalysed by 5-(carboxyamino)imidazole ribonucleotide synthase: MASS_3626.
Step 7: 5-Carboxyamino-1-(5-phospho-D-ribosyl)imidazole <=> 1-(5-Phospho-D-ribosyl)-5-amino-4-imidazolecarboxylate (R07405, EC 5.4.99.18). Catalysed by 5-(carboxyamino)imidazole ribonucleotide mutase: MASS_3625.
Step 8: 1-(5-Phospho-D-ribosyl)-5-amino-4-imidazolecarboxylate <=> 1-(5'-Phosphoribosyl)-5-amino-4-(N-succinocarboxamide)-imidazole. ATP + 1-(5-Phospho-D-ribosyl)-5-amino-4-imidazolecarboxylate + L-Aspartate <=> ADP + Orthophosphate + 1-(5'-Phosphoribosyl)-5-amino-4-(N-succinocarboxamide)-imidazole (R04591, EC 6.3.2.6). Catalysed by phosphoribosylaminoimidazole-succinocarboxamide synthase: MASS_0660.
Step 9: 1-(5'-Phosphoribosyl)-5-amino-4-(N-succinocarboxamide)-imidazole <=> 1-(5'-Phosphoribosyl)-5-amino-4-imidazolecarboxamide. 1-(5'-Phosphoribosyl)-5-amino-4-(N-succinocarboxamide)-imidazole <=> Fumarate + 1-(5'-Phosphoribosyl)-5-amino-4-imidazolecarboxamide (R04559, EC 4.3.2.2). Catalysed by adenylosuccinate lyase: MASS_0658.
Step 10: 1-(5'-Phosphoribosyl)-5-amino-4-imidazolecarboxamide <=> 1-(5'-Phosphoribosyl)-5-formamido-4-imidazolecarboxamide. 10-Formyltetrahydrofolate + 1-(5'-Phosphoribosyl)-5-amino-4-imidazolecarboxamide <=> Tetrahydrofolate + 1-(5'-Phosphoribosyl)-5-formamido-4-imidazolecarboxamide (R04560, EC 2.1.2.3). Catalysed by phosphoribosylaminoimidazolecarboxamide formyltransferase / IMP cyclohydrolase: MASS_1056.
Step 11: 1-(5'-Phosphoribosyl)-5-formamido-4-imidazolecarboxamide <=> IMP. IMP + H2O <=> 1-(5'-Phosphoribosyl)-5-formamido-4-imidazolecarboxamide (R01127, EC 3.5.4.10). Catalysed by phosphoribosylaminoimidazolecarboxamide formyltransferase / IMP cyclohydrolase: MASS_1056.

[Reaction sequence 7]
Step 1: beta-D-Glucose 6-phosphate <=> D-Glucono-1,5-lactone 6-phosphate. beta-D-Glucose 6-phosphate + NADP+ <=> D-Glucono-1,5-lactone 6-phosphate + NADPH + H+ (R02736, EC 1.1.1.363, 1.1.1.49). Catalysed by glucose-6-phosphate 1-dehydrogenase: MASS_2708. Alternatively: beta-D-Glucose 6-phosphate + NAD+ <=> D-Glucono-1,5-lactone 6-phosphate + NADH + H+ (R10907, EC 1.1.1.363). Catalysed by glucose-6-phosphate 1-dehydrogenase: MASS_2708.
Step 2: D-Glucono-1,5-lactone 6-phosphate <=> 6-Phospho-D-gluconate. D-Glucono-1,5-lactone 6-phosphate + H2O <=> 6-Phospho-D-gluconate (R02035, EC 3.1.1.31). Catalysed by 6-phosphogluconolactonase: MASS_2710.
Step 3: 6-Phospho-D-gluconate <=> D-Ribulose 5-phosphate. 6-Phospho-D-gluconate + NADP+ <=> D-Ribulose 5-phosphate + CO2 + NADPH + H+ (R01528, EC 1.1.1.44). Catalysed by 6-phosphogluconate dehydrogenase: MASS_0003, MASS_2333. Alternatively: 6-Phospho-D-gluconate + NAD+ <=> D-Ribulose 5-phosphate + CO2 + NADH + H+ (R10221, EC 1.1.1.343). Catalysed by 6-phosphogluconate dehydrogenase: MASS_0003, MASS_2333.
Step 4: D-Ribulose 5-phosphate <=> D-Xylulose 5-phosphate (R01529, EC 5.1.3.1). Catalysed by ribulose-phosphate 3-epimerase: MASS_2750.
Step 5: From the product of step 3: D-Ribulose 5-phosphate <=> D-Ribose 5-phosphate. D-Ribose 5-phosphate <=> D-Ribulose 5-phosphate (R01056, EC 5.3.1.6). Catalysed by ribose 5-phosphate isomerase B: MASS_1670.
Step 6: D-Ribose 5-phosphate + D-Xylulose 5-phosphate <=> Sedoheptulose 7-phosphate + D-Glyceraldehyde 3-phosphate. Sedoheptulose 7-phosphate + D-Glyceraldehyde 3-phosphate <=> D-Ribose 5-phosphate + D-Xylulose 5-phosphate (R01641, EC 2.2.1.1). Catalysed by transketolase: MASS_2706.
Step 7: Sedoheptulose 7-phosphate + D-Glyceraldehyde 3-phosphate <=> D-Erythrose 4-phosphate + D-Fructose 6-phosphate (R08575, EC 2.2.1.2). Catalysed by transaldolase: MASS_2707.
Step 8: D-Erythrose 4-phosphate + D-Xylulose 5-phosphate <=> D-Fructose 6-phosphate + D-Glyceraldehyde 3-phosphate. D-Fructose 6-phosphate + D-Glyceraldehyde 3-phosphate <=> D-Erythrose 4-phosphate + D-Xylulose 5-phosphate (R01067, EC 2.2.1.1). Catalysed by transketolase: MASS_2706.
Step 9: D-Fructose 6-phosphate <=> alpha-D-Glucose 6-phosphate. alpha-D-Glucose 6-phosphate <=> D-Fructose 6-phosphate (R13199, EC 5.3.1.9). Catalysed by glucose-6-phosphate isomerase: pgi (MASS_1043).
Step 10: alpha-D-Glucose 6-phosphate <=> beta-D-Glucose 6-phosphate (R02739, EC 5.3.1.9). Catalysed by glucose-6-phosphate isomerase: pgi.

[Reaction sequence 8]
Step 1: Pyruvate <=> (S)-2-Acetolactate. (S)-2-Acetolactate + CO2 <=> 2 Pyruvate (R00226, EC 2.2.1.6). Catalysed by acetolactate synthase I/II/III large subunit: MASS_2092, MASS_3261, MASS_3500; acetolactate synthase I/III small subunit: ilvH (MASS_3260).
Step 2: (S)-2-Acetolactate <=> 3-Hydroxy-3-methyl-2-oxobutanoic acid (R05071, EC 1.1.1.86). Catalysed by ketol-acid reductoisomerase: MASS_3259.
Step 3: 3-Hydroxy-3-methyl-2-oxobutanoic acid => (R)-2,3-Dihydroxy-3-methylbutanoate. (R)-2,3-Dihydroxy-3-methylbutanoate + NADP+ <=> 3-Hydroxy-3-methyl-2-oxobutanoic acid + NADPH + H+ (R04440, EC 1.1.1.86). Catalysed by ketol-acid reductoisomerase: MASS_3259.
Alternative to steps 2-3: (S)-2-Acetolactate => (R)-2,3-Dihydroxy-3-methylbutanoate. (R)-2,3-Dihydroxy-3-methylbutanoate + NADP+ <=> (S)-2-Acetolactate + NADPH + H+ (R04439, EC 1.1.1.86). Catalysed by ketol-acid reductoisomerase: MASS_3259.
Step 4: (R)-2,3-Dihydroxy-3-methylbutanoate <=> 3-Methyl-2-oxobutanoic acid. (R)-2,3-Dihydroxy-3-methylbutanoate <=> 3-Methyl-2-oxobutanoic acid + H2O (R04441, EC 4.2.1.9). Catalysed by dihydroxy-acid dehydratase: MASS_4572, MASS_4667.
Step 5: 3-Methyl-2-oxobutanoic acid <=> L-Valine. L-Valine + 2-Oxoglutarate <=> 3-Methyl-2-oxobutanoic acid + L-Glutamate (R01214, EC 2.6.1.42). Catalysed by branched-chain amino acid aminotransferase: MASS_1938.
Step 6: New starting compound: 2-Oxobutanoate <=> (S)-2-Aceto-2-hydroxybutanoate. Pyruvate + 2-Oxobutanoate <=> (S)-2-Aceto-2-hydroxybutanoate + CO2 (R08648, EC 2.2.1.6). Catalysed by acetolactate synthase I/II/III large subunit: MASS_2092, MASS_3261, MASS_3500; acetolactate synthase I/III small subunit: ilvH.
Step 7: (S)-2-Aceto-2-hydroxybutanoate <=> (R)-3-Hydroxy-3-methyl-2-oxopentanoate (R05069, EC 1.1.1.86). Catalysed by ketol-acid reductoisomerase: MASS_3259.
Step 8: (R)-3-Hydroxy-3-methyl-2-oxopentanoate => (R)-2,3-Dihydroxy-3-methylpentanoate. (R)-2,3-Dihydroxy-3-methylpentanoate + NADP+ <=> (R)-3-Hydroxy-3-methyl-2-oxopentanoate + NADPH + H+ (R05068, EC 1.1.1.86). Catalysed by ketol-acid reductoisomerase: MASS_3259.
Step 9: (R)-2,3-Dihydroxy-3-methylpentanoate <=> (S)-3-Methyl-2-oxopentanoic acid. (R)-2,3-Dihydroxy-3-methylpentanoate <=> (S)-3-Methyl-2-oxopentanoic acid + H2O (R05070, EC 4.2.1.9). Catalysed by dihydroxy-acid dehydratase: MASS_4572, MASS_4667.
Step 10: (S)-3-Methyl-2-oxopentanoic acid <=> L-Isoleucine. L-Isoleucine + 2-Oxoglutarate <=> (S)-3-Methyl-2-oxopentanoic acid + L-Glutamate (R02199, EC 2.6.1.42). Catalysed by branched-chain amino acid aminotransferase: MASS_1938.

[Reaction sequence 9]
Step 1: 5-Phospho-alpha-D-ribose 1-diphosphate <=> 1-(5-Phospho-D-ribosyl)-ATP. 1-(5-Phospho-D-ribosyl)-ATP + Diphosphate <=> ATP + 5-Phospho-alpha-D-ribose 1-diphosphate (R01071, EC 2.4.2.17). Catalysed by ATP phosphoribosyltransferase: hisG (MASS_2055).
Step 2: 1-(5-Phospho-D-ribosyl)-ATP <=> Phosphoribosyl-AMP. 1-(5-Phospho-D-ribosyl)-ATP + H2O <=> Phosphoribosyl-AMP + Diphosphate (R04035, EC 3.6.1.31). Catalysed by phosphoribosyl-ATP pyrophosphohydrolase: MASS_2054.
Step 3: Phosphoribosyl-AMP <=> 5-(5-Phospho-D-ribosylaminoformimino)-1-(5-phosphoribosyl)-imidazole-4-carboxamide. Phosphoribosyl-AMP + H2O <=> 5-(5-Phospho-D-ribosylaminoformimino)-1-(5-phosphoribosyl)-imidazole-4-carboxamide (R04037, EC 3.5.4.19). Catalysed by phosphoribosyl-AMP cyclohydrolase: MASS_2610.
Step 4: 5-(5-Phospho-D-ribosylaminoformimino)-1-(5-phosphoribosyl)-imidazole-4-carboxamide <=> N-(5'-Phospho-D-1'-ribulosylformimino)-5-amino-1-(5''-phospho-D-ribosyl)-4-imidazolecarboxamide (R04640, EC 5.3.1.16). Catalysed by phosphoribosyl isomerase A: MASS_2613.
Step 5: N-(5'-Phospho-D-1'-ribulosylformimino)-5-amino-1-(5''-phospho-D-ribosyl)-4-imidazolecarboxamide <=> D-erythro-1-(Imidazol-4-yl)glycerol 3-phosphate. N-(5'-Phospho-D-1'-ribulosylformimino)-5-amino-1-(5''-phospho-D-ribosyl)-4-imidazolecarboxamide + L-Glutamine <=> D-erythro-1-(Imidazol-4-yl)glycerol 3-phosphate + 1-(5'-Phosphoribosyl)-5-amino-4-imidazolecarboxamide + L-Glutamate (R04558, EC 4.3.2.10). Catalysed by imidazole glycerol-phosphate synthase subunit HisF: MASS_2611; imidazole glycerol-phosphate synthase subunit HisH: hisH (MASS_2614).
Step 6: D-erythro-1-(Imidazol-4-yl)glycerol 3-phosphate <=> 3-(Imidazol-4-yl)-2-oxopropyl phosphate. D-erythro-1-(Imidazol-4-yl)glycerol 3-phosphate <=> 3-(Imidazol-4-yl)-2-oxopropyl phosphate + H2O (R03457, EC 4.2.1.19). Catalysed by imidazoleglycerol-phosphate dehydratase: hisB (MASS_2615).
Step 7: 3-(Imidazol-4-yl)-2-oxopropyl phosphate <=> L-Histidinol phosphate. L-Histidinol phosphate + 2-Oxoglutarate <=> 3-(Imidazol-4-yl)-2-oxopropyl phosphate + L-Glutamate (R03243, EC 2.6.1.9). Catalysed by histidinol-phosphate aminotransferase: MASS_0245, MASS_1889, MASS_2095, MASS_2616.
Step 8: L-Histidinol phosphate <=> L-Histidinol. L-Histidinol phosphate + H2O <=> L-Histidinol + Orthophosphate (R03013, EC 3.1.3.15). Catalysed by histidinol-phosphatase: MASS_3515.
Step 9: L-Histidinol <=> L-Histidinal. L-Histidinol + NAD+ <=> L-Histidinal + NADH + H+ (R03012, EC 1.1.1.23). Catalysed by histidinol dehydrogenase: hisD (MASS_2617).
Step 10: L-Histidinal <=> L-Histidine. L-Histidinal + H2O + NAD+ <=> L-Histidine + NADH + H+ (R01163, EC 1.1.1.23). Catalysed by histidinol dehydrogenase: hisD.

[Reaction sequence 10]
Step 1: alpha-D-Glucose <=> alpha-D-Glucose 6-phosphate. Polyphosphate + alpha-D-Glucose <=> Polyphosphate + alpha-D-Glucose 6-phosphate (R02189, EC 2.7.1.63). Catalysed by polyphosphate glucokinase: MASS_2944.
Step 2: alpha-D-Glucose 6-phosphate <=> D-Fructose 6-phosphate. Reaction R13199 (pgi), as in step 9 of reaction sequence 7.
Step 3: D-Fructose 6-phosphate <=> D-Fructose 1,6-bisphosphate. ATP + D-Fructose 6-phosphate <=> ADP + D-Fructose 1,6-bisphosphate (R00756, EC 2.7.1.11). Catalysed by ATP-dependent phosphofructokinase / diphosphate-dependent phosphofructokinase: MASS_3274.
Step 4: D-Fructose 1,6-bisphosphate <=> Glycerone phosphate + D-Glyceraldehyde 3-phosphate (R01068, EC 4.1.2.13). Catalysed by fructose-bisphosphate aldolase, class II: MASS_4291.
Step 5: Glycerone phosphate <=> D-Glyceraldehyde 3-phosphate. D-Glyceraldehyde 3-phosphate <=> Glycerone phosphate (R01015, EC 5.3.1.1). Catalysed by triosephosphate isomerase (TIM): MASS_2717.
Step 6: D-Glyceraldehyde 3-phosphate <=> 3-Phospho-D-glyceroyl phosphate. D-Glyceraldehyde 3-phosphate + Orthophosphate + NAD+ <=> 3-Phospho-D-glyceroyl phosphate + NADH + H+ (R01061, EC 1.2.1.12). Catalysed by glyceraldehyde 3-phosphate dehydrogenase (phosphorylating): MASS_2719.
Step 7: 3-Phospho-D-glyceroyl phosphate <=> 3-Phospho-D-glycerate. ATP + 3-Phospho-D-glycerate <=> ADP + 3-Phospho-D-glyceroyl phosphate (R01512, EC 2.7.2.3). Catalysed by phosphoglycerate kinase: MASS_2718.
Step 8: 3-Phospho-D-glycerate <=> 2-Phospho-D-glycerate. 2-Phospho-D-glycerate <=> 3-Phospho-D-glycerate (R01518, EC 5.4.2.11). Catalysed by 2,3-bisphosphoglycerate-dependent phosphoglycerate mutase: MASS_4060.
Step 9: 2-Phospho-D-glycerate <=> Phosphoenolpyruvate. 2-Phospho-D-glycerate <=> Phosphoenolpyruvate + H2O (R00658, EC 4.2.1.11). Catalysed by enolase 1/2/3: MASS_0309, MASS_1162.
Step 10: Phosphoenolpyruvate <=> Pyruvate. ATP + Pyruvate <=> ADP + Phosphoenolpyruvate (R00200, EC 2.7.1.40). Catalysed by pyruvate kinase: MASS_2596.

[Reaction sequence 11]
Step 1: L-Aspartate <=> 4-Phospho-L-aspartate. ATP + L-Aspartate <=> ADP + 4-Phospho-L-aspartate (R00480, EC 2.7.2.4). Catalysed by aspartate kinase: MASS_0338.
Step 2: 4-Phospho-L-aspartate <=> L-Aspartate 4-semialdehyde. L-Aspartate 4-semialdehyde + Orthophosphate + NADP+ <=> 4-Phospho-L-aspartate + NADPH + H+ (R02291, EC 1.2.1.11). Catalysed by aspartate-semialdehyde dehydrogenase: MASS_0339.
Step 3: L-Aspartate 4-semialdehyde <=> (2S,4S)-4-Hydroxy-2,3,4,5-tetrahydrodipicolinate. L-Aspartate 4-semialdehyde + Pyruvate <=> (2S,4S)-4-Hydroxy-2,3,4,5-tetrahydrodipicolinate + H2O (R10147, EC 4.3.3.7). Catalysed by 4-hydroxy-tetrahydrodipicolinate synthase: MASS_1040, MASS_3024.
Step 4: (2S,4S)-4-Hydroxy-2,3,4,5-tetrahydrodipicolinate <=> 2,3,4,5-Tetrahydrodipicolinate. 2,3,4,5-Tetrahydrodipicolinate + NAD+ + H2O <=> (2S,4S)-4-Hydroxy-2,3,4,5-tetrahydrodipicolinate + NADH + H+ (R04198, EC 1.17.1.8). Catalysed by 4-hydroxy-tetrahydrodipicolinate reductase: MASS_3035. Alternatively: 2,3,4,5-Tetrahydrodipicolinate + NADP+ + H2O <=> (2S,4S)-4-Hydroxy-2,3,4,5-tetrahydrodipicolinate + NADPH + H+ (R04199, EC 1.17.1.8). Catalysed by 4-hydroxy-tetrahydrodipicolinate reductase: MASS_3035.
Step 5: 2,3,4,5-Tetrahydrodipicolinate <=> N-Succinyl-2-L-amino-6-oxoheptanedioate. Succinyl-CoA + 2,3,4,5-Tetrahydrodipicolinate + H2O <=> CoA + N-Succinyl-2-L-amino-6-oxoheptanedioate (R04365, EC 2.3.1.117). Catalysed by 2,3,4,5-tetrahydropyridine-2,6-dicarboxylate N-succinyltransferase: MASS_1335.
Step 6: N-Succinyl-2-L-amino-6-oxoheptanedioate <=> N-Succinyl-LL-2,6-diaminoheptanedioate. N-Succinyl-LL-2,6-diaminoheptanedioate + 2-Oxoglutarate <=> N-Succinyl-2-L-amino-6-oxoheptanedioate + L-Glutamate (R04475, EC 2.6.1.17). Catalysed by acetylornithine/N-succinyldiaminopimelate aminotransferase: argD (MASS_2263); N-succinyldiaminopimelate aminotransferase: MASS_0857.
Step 7: N-Succinyl-LL-2,6-diaminoheptanedioate <=> LL-2,6-Diaminoheptanedioate. N-Succinyl-LL-2,6-diaminoheptanedioate + H2O <=> Succinate + LL-2,6-Diaminoheptanedioate (R02734, EC 3.5.1.18). Catalysed by succinyl-diaminopimelate desuccinylase: MASS_1336.
Step 8: LL-2,6-Diaminoheptanedioate <=> meso-2,6-Diaminoheptanedioate (R02735, EC 5.1.1.7). Catalysed by diaminopimelate epimerase: MASS_2981.
Step 9: meso-2,6-Diaminoheptanedioate <=> L-Lysine. meso-2,6-Diaminoheptanedioate <=> L-Lysine + CO2 (R00451, EC 4.1.1.20). Catalysed by diaminopimelate decarboxylase: MASS_1153, MASS_1426.

[Reaction sequence 12]
Step 1: Cob(II)yrinate a,c diamide <=> Adenosyl cobyrinate a,c diamide. 2 ATP + 2 Cob(II)yrinate a,c diamide + [Reduced NADPH---hemoprotein reductase] <=> 2 Triphosphate + 2 Adenosyl cobyrinate a,c diamide + [Oxidized NADPH---hemoprotein reductase] (R12184, EC 2.5.1.17). Catalysed by cob(I)alamin adenosyltransferase: MASS_1448; cob(I)alamin adenosyltransferase: MASS_3100.
Step 2: Adenosyl cobyrinate a,c diamide <=> Adenosyl cobyrinate hexaamide. Adenosyl cobyrinate a,c diamide + 4 L-Glutamine + 4 ATP + 4 H2O <=> Adenosyl cobyrinate hexaamide + 4 L-Glutamate + 4 Orthophosphate + 4 ADP (R05225, EC 6.3.5.10). Catalysed by adenosylcobyric acid synthase: MASS_3107.
Step 3: Adenosyl cobyrinate hexaamide <=> Adenosyl cobinamide. ATP + Adenosyl cobyrinate hexaamide + (R)-1-Aminopropan-2-ol <=> ADP + Orthophosphate + Adenosyl cobinamide (R07302, EC 6.3.1.10). Catalysed by adenosylcobinamide-phosphate synthase: MASS_1885.
Step 4: Adenosyl cobinamide <=> Adenosyl cobinamide phosphate. Adenosyl cobinamide + ATP <=> Adenosyl cobinamide phosphate + ADP (R05221, EC 2.7.1.156). Catalysed by adenosylcobinamide kinase / adenosylcobinamide-phosphate guanylyltransferase: MASS_1942. Alternatively: Adenosyl cobinamide + GTP <=> Adenosyl cobinamide phosphate + GDP (R06558, EC 2.7.1.156). Catalysed by adenosylcobinamide kinase / adenosylcobinamide-phosphate guanylyltransferase: MASS_1942.
Alternative to steps 3-4: Adenosyl cobyrinate hexaamide <=> Adenosyl cobinamide phosphate. Adenosyl cobyrinate hexaamide + D-1-Aminopropan-2-ol O-phosphate + ATP <=> Adenosyl cobinamide phosphate + ADP + Orthophosphate (R06529, EC 6.3.1.10). Catalysed by adenosylcobinamide-phosphate synthase: MASS_1885.
Step 5: Adenosyl cobinamide phosphate <=> Adenosine-GDP-cobinamide. Adenosyl cobinamide phosphate + GTP <=> Adenosine-GDP-cobinamide + Diphosphate (R05222, EC 2.7.7.62). Catalysed by adenosylcobinamide kinase / adenosylcobinamide-phosphate guanylyltransferase: MASS_1942.
Step 6: New starting compound: Dimethylbenzimidazole <=> N1-(5-Phospho-alpha-D-ribosyl)-5,6-dimethylbenzimidazole. Nicotinate D-ribonucleotide + Dimethylbenzimidazole <=> Nicotinate + N1-(5-Phospho-alpha-D-ribosyl)-5,6-dimethylbenzimidazole + H+ (R04148, EC 2.4.2.21). Catalysed by nicotinate-nucleotide--dimethylbenzimidazole phosphoribosyltransferase: MASS_1941.
Step 7: N1-(5-Phospho-alpha-D-ribosyl)-5,6-dimethylbenzimidazole <=> alpha-Ribazole. N1-(5-Phospho-alpha-D-ribosyl)-5,6-dimethylbenzimidazole + H2O <=> alpha-Ribazole + Orthophosphate (R04594, EC 3.1.3.73). Catalysed by ribonuclease H / adenosylcobalamin/alpha-ribazole phosphatase: MASS_1892.
Step 8: Adenosine-GDP-cobinamide + alpha-Ribazole <=> Cobamide coenzyme. Cobamide coenzyme + GMP <=> Adenosine-GDP-cobinamide + alpha-Ribazole (R05223, EC 2.7.8.26). Catalysed by adenosylcobinamide-GDP ribazoletransferase: cobS (MASS_1940).

[Reaction sequence 13]
Step 1: Oxaloacetate <=> Phosphoenolpyruvate. GTP + Oxaloacetate <=> GDP + Phosphoenolpyruvate + CO2 (R00431, EC 4.1.1.32). Catalysed by phosphoenolpyruvate carboxykinase (GTP): MASS_4523. Alternatively: ITP + Oxaloacetate <=> IDP + Phosphoenolpyruvate + CO2 (R00726, EC 4.1.1.32). Catalysed by phosphoenolpyruvate carboxykinase (GTP): MASS_4523.
Step 2: Phosphoenolpyruvate <=> 2-Phospho-D-glycerate. Reaction R00658 (MASS_0309, MASS_1162), as in step 9 of reaction sequence 10.
Step 3: 2-Phospho-D-glycerate <=> 3-Phospho-D-glycerate. Reaction R01518 (MASS_4060), as in step 8 of reaction sequence 10.
Step 4: 3-Phospho-D-glycerate <=> 3-Phospho-D-glyceroyl phosphate. Reaction R01512 (MASS_2718), as in step 7 of reaction sequence 10.
Step 5: 3-Phospho-D-glyceroyl phosphate <=> D-Glyceraldehyde 3-phosphate. Reaction R01061 (MASS_2719), as in step 6 of reaction sequence 10.
Step 6: D-Glyceraldehyde 3-phosphate <=> Glycerone phosphate. Reaction R01015 (MASS_2717), as in step 5 of reaction sequence 10.
Step 7: Glycerone phosphate + D-Glyceraldehyde 3-phosphate <=> D-Fructose 1,6-bisphosphate. Reaction R01068 (MASS_4291), as in step 4 of reaction sequence 10.
Step 8: D-Fructose 1,6-bisphosphate <=> D-Fructose 6-phosphate. D-Fructose 1,6-bisphosphate + H2O <=> D-Fructose 6-phosphate + Orthophosphate (R00762, EC 3.1.3.11). Catalysed by fructose-1,6-bisphosphatase II: glpX (MASS_1249); fructose-bisphosphatase: MASS_3563.

[Reaction sequence 14]
Step 1: D-Glyceraldehyde 3-phosphate + Pyruvate <=> 1-Deoxy-D-xylulose 5-phosphate. Pyruvate + D-Glyceraldehyde 3-phosphate <=> 1-Deoxy-D-xylulose 5-phosphate + CO2 (R05636, EC 2.2.1.7). Catalysed by 1-deoxy-D-xylulose-5-phosphate synthase: MASS_2925.
Step 2: 1-Deoxy-D-xylulose 5-phosphate <=> 2-C-Methyl-D-erythritol 4-phosphate. 2-C-Methyl-D-erythritol 4-phosphate + NADP+ <=> 1-Deoxy-D-xylulose 5-phosphate + NADPH + H+ (R05688, EC 1.1.1.267). Catalysed by 1-deoxy-D-xylulose-5-phosphate reductoisomerase: MASS_3115.
Step 3: 2-C-Methyl-D-erythritol 4-phosphate <=> 4-(Cytidine 5'-diphospho)-2-C-methyl-D-erythritol. 2-C-Methyl-D-erythritol 4-phosphate + CTP <=> 4-(Cytidine 5'-diphospho)-2-C-methyl-D-erythritol + Diphosphate (R05633, EC 2.7.7.60). Catalysed by 2-C-methyl-D-erythritol 4-phosphate cytidylyltransferase: MASS_0538.
Step 4: 4-(Cytidine 5'-diphospho)-2-C-methyl-D-erythritol <=> 2-Phospho-4-(cytidine 5'-diphospho)-2-C-methyl-D-erythritol. 4-(Cytidine 5'-diphospho)-2-C-methyl-D-erythritol + ATP <=> 2-Phospho-4-(cytidine 5'-diphospho)-2-C-methyl-D-erythritol + ADP (R05634, EC 2.7.1.148). Catalysed by 4-diphosphocytidyl-2-C-methyl-D-erythritol kinase: MASS_1135.
Step 5: 2-Phospho-4-(cytidine 5'-diphospho)-2-C-methyl-D-erythritol <=> 2-C-Methyl-D-erythritol 2,4-cyclodiphosphate. 2-Phospho-4-(cytidine 5'-diphospho)-2-C-methyl-D-erythritol <=> 2-C-Methyl-D-erythritol 2,4-cyclodiphosphate + CMP (R05637, EC 4.6.1.12). Catalysed by 2-C-methyl-D-erythritol 2,4-cyclodiphosphate synthase: MASS_0539.
Step 6: 2-C-Methyl-D-erythritol 2,4-cyclodiphosphate <=> 1-Hydroxy-2-methyl-2-butenyl 4-diphosphate. 2-C-Methyl-D-erythritol 2,4-cyclodiphosphate + 2 Reduced ferredoxin <=> 1-Hydroxy-2-methyl-2-butenyl 4-diphosphate + H2O + 2 Oxidized ferredoxin (R08689, EC 1.17.7.1). Catalysed by (E)-4-hydroxy-3-methylbut-2-enyl-diphosphate synthase: MASS_3113. Alternatively: 1-Hydroxy-2-methyl-2-butenyl 4-diphosphate + H2O + Oxidized flavodoxin <=> 2-C-Methyl-D-erythritol 2,4-cyclodiphosphate + Reduced flavodoxin (R10859, EC 1.17.7.3). Catalysed by (E)-4-hydroxy-3-methylbut-2-enyl-diphosphate synthase: MASS_3113.
Step 7: 1-Hydroxy-2-methyl-2-butenyl 4-diphosphate <=> Isopentenyl diphosphate. 1-Hydroxy-2-methyl-2-butenyl 4-diphosphate + 2 Reduced ferredoxin + 2 H+ <=> Isopentenyl diphosphate + 2 Oxidized ferredoxin + H2O (R05884, EC 1.17.7.4). Catalysed by 4-hydroxy-3-methylbut-2-en-1-yl diphosphate reductase: ispH (MASS_1255).
Step 8: Isopentenyl diphosphate <=> Dimethylallyl diphosphate (R01123, EC 5.3.3.2). Catalysed by isopentenyl-diphosphate Delta-isomerase: MASS_3185.

[Reaction sequence 15]
Step 1: L-Glutamyl-tRNA(Glu) <=> (S)-4-Amino-5-oxopentanoate. L-Glutamyl-tRNA(Glu) + NADPH + H+ <=> (S)-4-Amino-5-oxopentanoate + tRNA(Glu) + NADP+ (R04109, EC 1.2.1.70). Catalysed by glutamyl-tRNA reductase: hemA (MASS_4005).
Step 2: (S)-4-Amino-5-oxopentanoate <=> 5-Aminolevulinate. 5-Aminolevulinate <=> (S)-4-Amino-5-oxopentanoate (R02272, EC 5.4.3.8). Catalysed by glutamate-1-semialdehyde 2,1-aminomutase: MASS_3992.
Step 3: 5-Aminolevulinate <=> Porphobilinogen. 2 5-Aminolevulinate <=> Porphobilinogen + 2 H2O (R00036, EC 4.2.1.24). Catalysed by porphobilinogen synthase: MASS_4002.
Step 4: Porphobilinogen <=> Hydroxymethylbilane. 4 Porphobilinogen + H2O <=> Hydroxymethylbilane + 4 Ammonia (R00084, EC 2.5.1.61). Catalysed by hydroxymethylbilane synthase: hemC (MASS_4004).
Step 5: Hydroxymethylbilane <=> Uroporphyrinogen III. Hydroxymethylbilane <=> Uroporphyrinogen III + H2O (R03165, EC 4.2.1.75). Catalysed by uroporphyrinogen-III synthase: MASS_3549; uroporphyrinogen III methyltransferase / synthase: MASS_4003.
Step 6: Uroporphyrinogen III <=> Coproporphyrinogen III. Uroporphyrinogen III <=> Coproporphyrinogen III + 4 CO2 (R03197, EC 4.1.1.37). Catalysed by uroporphyrinogen decarboxylase: MASS_2921.
Step 7: Coproporphyrinogen III <=> Coproporphyrin III. Coproporphyrinogen III + 3 Oxygen <=> Coproporphyrin III + 3 Hydrogen peroxide (R04178, EC 1.3.3.15). Catalysed by protoporphyrinogen/coproporphyrinogen III oxidase: MASS_2920.
Step 8: Coproporphyrin III <=> Fe-coproporphyrin III. Fe-coproporphyrin III + 2 H+ <=> Coproporphyrin III + Fe2+ (R11329, EC 4.99.1.9). Catalysed by protoporphyrin/coproporphyrin ferrochelatase: hemH (MASS_2667).
Step 9: Fe-coproporphyrin III <=> Heme. Fe-coproporphyrin III + 2 Hydrogen peroxide <=> Heme + 2 CO2 + 4 H2O (R11522, EC 1.3.98.5). Catalysed by hydrogen peroxide-dependent heme synthase: MASS_2919.

[Reaction sequence 16]
Step 1: ADP <=> dADP. dADP + Thioredoxin disulfide + H2O <=> Thioredoxin + ADP (R02017, EC 1.17.4.1). Catalysed by ribonucleoside-diphosphate reductase alpha chain: MASS_3356; ribonucleoside-diphosphate reductase beta chain: nrdF (MASS_3345), MASS_4019.
Step 2: dADP <=> dATP. ATP + dADP <=> ADP + dATP (R01137, EC 2.7.4.6). Catalysed by nucleoside-diphosphate kinase: ndk (MASS_1702).
Step 3: New starting compound: GDP <=> dGDP. dGDP + Thioredoxin disulfide + H2O <=> GDP + Thioredoxin (R02019, EC 1.17.4.1). Catalysed by ribonucleoside-diphosphate reductase alpha chain: MASS_3356; ribonucleoside-diphosphate reductase beta chain: nrdF, MASS_4019.
Step 4: dGDP <=> dGTP. ATP + dGDP <=> ADP + dGTP (R01857, EC 2.7.4.6). Catalysed by nucleoside-diphosphate kinase: ndk.
Step 5: New starting compound: CDP <=> dCDP. dCDP + Thioredoxin disulfide + H2O <=> Thioredoxin + CDP (R02024, EC 1.17.4.1). Catalysed by ribonucleoside-diphosphate reductase alpha chain: MASS_3356; ribonucleoside-diphosphate reductase beta chain: nrdF, MASS_4019.
Step 6: dCDP <=> dCTP. ATP + dCDP <=> ADP + dCTP (R02326, EC 2.7.4.6). Catalysed by nucleoside-diphosphate kinase: ndk.
Step 7: New starting compound: UDP <=> dUDP. dUDP + Thioredoxin disulfide + H2O <=> Thioredoxin + UDP (R02018, EC 1.17.4.1). Catalysed by ribonucleoside-diphosphate reductase alpha chain: MASS_3356; ribonucleoside-diphosphate reductase beta chain: nrdF, MASS_4019.
Step 8: dUDP <=> dUTP. ATP + dUDP <=> ADP + dUTP (R02331, EC 2.7.4.6). Catalysed by nucleoside-diphosphate kinase: ndk.

[Reaction sequence 17]
Step 1: L-Glutamyl-tRNA(Glu) <=> (S)-4-Amino-5-oxopentanoate. Reaction R04109 (hemA), as in step 1 of reaction sequence 15.
Step 2: (S)-4-Amino-5-oxopentanoate <=> 5-Aminolevulinate. Reaction R02272 (MASS_3992), as in step 2 of reaction sequence 15.
Step 3: 5-Aminolevulinate <=> Porphobilinogen. Reaction R00036 (MASS_4002), as in step 3 of reaction sequence 15.
Step 4: Porphobilinogen <=> Hydroxymethylbilane. Reaction R00084 (hemC), as in step 4 of reaction sequence 15.
Step 5: Hydroxymethylbilane <=> Uroporphyrinogen III. Reaction R03165 (MASS_3549, MASS_4003), as in step 5 of reaction sequence 15.
Step 6: Uroporphyrinogen III <=> Precorrin 2. 2 S-Adenosyl-L-methionine + Uroporphyrinogen III <=> 2 S-Adenosyl-L-homocysteine + Precorrin 2 (R03194, EC 2.1.1.107). Catalysed by uroporphyrin-III C-methyltransferase / precorrin-2 dehydrogenase / sirohydrochlorin ferrochelatase: MASS_3086; uroporphyrinogen III methyltransferase / synthase: MASS_4003.
Step 7: Precorrin 2 <=> Sirohydrochlorin. Precorrin 2 + NAD+ <=> Sirohydrochlorin + NADH + H+ (R03947, EC 1.3.1.76). Catalysed by uroporphyrin-III C-methyltransferase / precorrin-2 dehydrogenase / sirohydrochlorin ferrochelatase: MASS_3086.
Step 8: Sirohydrochlorin <=> Siroheme. Siroheme + 2 H+ <=> Fe2+ + Sirohydrochlorin (R02864, EC 4.99.1.4). Catalysed by uroporphyrin-III C-methyltransferase / precorrin-2 dehydrogenase / sirohydrochlorin ferrochelatase: MASS_3086.

[Reaction sequence 18]
Step 1: UDP <=> dUDP. Reaction R02018 (MASS_3356, nrdF, MASS_4019), as in step 7 of reaction sequence 16.
Step 2: dUDP <=> dUTP. Reaction R02331 (ndk), as in step 8 of reaction sequence 16.
Step 3: dUTP <=> dUMP. dUTP + H2O <=> dUMP + Diphosphate (R02100, EC 3.6.1.23). Catalysed by dUTP diphosphatase: dut (MASS_2939).
Step 4: dUMP <=> dTMP. dUMP + 5,10-Methylenetetrahydrofolate <=> Dihydrofolate + dTMP (R02101, EC 2.1.1.45). Catalysed by thymidylate synthase: MASS_3030. Alternatively: 5,10-Methylenetetrahydrofolate + dUMP + NADPH + H+ <=> Tetrahydrofolate + dTMP + NADP+ (R06613, EC 2.1.1.148). Catalysed by thymidylate synthase (FAD): MASS_3025.
Step 5: dTMP <=> dTDP. ATP + dTMP <=> ADP + dTDP (R02094, EC 2.7.4.9). Catalysed by dTMP kinase: MASS_3598.
Step 6: dTDP <=> dTTP. ATP + dTDP <=> ADP + dTTP (R02093, EC 2.7.4.6). Catalysed by nucleoside-diphosphate kinase: ndk.

[Reaction sequence 19]
Step 1: D-Fructose 6-phosphate <=> D-Glucosamine 6-phosphate. L-Glutamine + D-Fructose 6-phosphate <=> L-Glutamate + D-Glucosamine 6-phosphate (R00768, EC 2.6.1.16). Catalysed by glutamine---fructose-6-phosphate transaminase (isomerizing): MASS_0359, MASS_3755.
Step 2: D-Glucosamine 6-phosphate <=> alpha-D-Glucosamine 1-phosphate. alpha-D-Glucosamine 1-phosphate <=> D-Glucosamine 6-phosphate (R02060, EC 5.4.2.10). Catalysed by phosphoglucosamine mutase: MASS_3762.
Step 3: alpha-D-Glucosamine 1-phosphate <=> N-Acetyl-alpha-D-glucosamine 1-phosphate. Acetyl-CoA + alpha-D-Glucosamine 1-phosphate <=> CoA + N-Acetyl-alpha-D-glucosamine 1-phosphate (R05332, EC 2.3.1.157). Catalysed by bifunctional UDP-N-acetylglucosamine pyrophosphorylase / glucosamine-1-phosphate N-acetyltransferase: glmU (MASS_1145).
Step 4: N-Acetyl-alpha-D-glucosamine 1-phosphate <=> UDP-N-acetyl-alpha-D-glucosamine. UTP + N-Acetyl-alpha-D-glucosamine 1-phosphate <=> Diphosphate + UDP-N-acetyl-alpha-D-glucosamine (R00416, EC 2.7.7.23). Catalysed by bifunctional UDP-N-acetylglucosamine pyrophosphorylase / glucosamine-1-phosphate N-acetyltransferase: glmU.

Name of this pathway: Metabolic pathways - Mycobacteroides abscessus subsp. bolletii 50594
KEGG pathway mabb01100
